Glycine, serine and threonine metabolism in an organism or community that the file does not name
Subsystem of SRR9206330.asm1 (Gibbons-Lab/2021_microbiome_course_data), a genome-scale metabolic model of an organism or community that the file does not name. It holds 7 reactions and 8 genes.
The model file names no subsystems; reactions are grouped by the subsystem or pathway that their identifiers have in BiGG, VMH, KEGG or MetaCyc, so a group may be only a fragment of its pathway.

1. CHOLD3
   Choline + Nicotinamide adenine dinucleotide phosphate → Betaine aldehyde + H+ + Nicotinamide adenine dinucleotide phosphate - reduced  (cytosol)
   Genes: k141_220_21

2. Betaine-aldehyde dehydrogenase (BETALDHx), EC 1.2.1.8
   Betaine aldehyde + H2O + Nicotinamide adenine dinucleotide → Glycine betaine + 2 H+ + Nicotinamide adenine dinucleotide - reduced  (cytosol)

3. Glycine-cleavage complex (GCCa), EC 1.4.4.2
   Glycine + H+ + Lipoylprotein S2X → S Aminomethyldihydrolipoylprotein CH6NS2X + CO2  (cytosol)
   Genes: k141_146_41 or (k141_146_41 and k141_295_5) or (k141_146_41 and k141_212_49 and k141_229_6)

4. 2-Oxobutanoate dehydrogenase, cytosolic (OBDHc)
   2-Oxobutanoate + Coenzyme A + Nicotinamide adenine dinucleotide → CO2 + Nicotinamide adenine dinucleotide - reduced + Propanoyl-CoA  (cytosol)
   Genes: k141_229_6 or k141_94_10

5. SERDA
   L-Serine → 2-aminoprop-2-enoate + H2O + H+  (cytosol)
   Genes: k141_297_11

6. APDH
   2-aminoprop-2-enoate + H2O + H+ → Ammonium + Pyruvate  (cytosol)

7. Serine racemase (SERR), EC 5.1.1.10, 5.1.1.18
   L-Serine ⇌ D-Serine  (cytosol)
   Genes: k141_75_143

Genes: k141_220_21, k141_146_41, k141_295_5, k141_212_49, k141_229_6, k141_94_10, k141_297_11, k141_75_143